pyruvate fermentation to (S)-acetoin in an organism or community that the file does not name
Subsystem of GCA_023347275.1 (dienerlab/2026_strain_course), a genome-scale metabolic model of an organism or community that the file does not name. It holds 7 reactions and 2 genes.

1. pyruvate:pyruvate acetaldehydetransferase (decarboxylating) (rxn00003_c0), EC 2.2.1.6
   H+ + 2 Pyruvate -> CO2 + ALCTT  (cytosol)
   Genes: CP094468_1_2162 or CP094468_1_286

2. 2-Acetolactate pyruvate-lyase (carboxylating) (rxn02185_c0), EC 2.2.1.6
   ALCTT + TPP <-> Pyruvate + 2-Hydroxyethyl-ThPP  (cytosol)
   Genes: CP094468_1_2162 or CP094468_1_286

3. pyruvate:thiamin diphosphate acetaldehydetransferase (decarboxylating) (rxn00011_c0), EC 2.2.1.6
   H+ + Pyruvate + TPP -> CO2 + 2-Hydroxyethyl-ThPP  (cytosol)
   Genes: CP094468_1_2162 or CP094468_1_286

4. (S)-2-Aceto-2-hydroxybutanoate pyruvate-lyase (carboxylating) (rxn03194_c0), EC 2.2.1.6
   2-Hydroxyethyl-ThPP + 2-Oxobutyrate <-> TPP + 2-Aceto-2-hydroxybutanoate  (cytosol)
   Genes: CP094468_1_2162 or CP094468_1_286

5. (S)-2-Acetolactate pyruvate-lyase (carboxylating) (rxn15491_c0), EC 2.2.1.6
   TPP + (2S)-2-hydroxy-2-methyl-3-oxobutanoate <-> Pyruvate + 2-Hydroxyethyl-ThPP  (cytosol)
   Genes: CP094468_1_2162 or CP094468_1_286

6. pyruvate:2-oxobutanoate acetaldehydetransferase (decarboxylating) (rxn08043_c0), EC 2.2.1.6
   H+ + Pyruvate + 2-Oxobutyrate -> CO2 + 2-Aceto-2-hydroxybutanoate  (cytosol)
   Genes: CP094468_1_2162 or CP094468_1_286

7. pyruvate:pyruvate acetaldehydetransferase (decarboxylating) (rxn15021_c0), EC 2.2.1.6
   H+ + 2 Pyruvate -> CO2 + (2S)-2-hydroxy-2-methyl-3-oxobutanoate  (cytosol)
   Genes: CP094468_1_2162 or CP094468_1_286

Genes: CP094468_1_2162, CP094468_1_286